# Pyrimidine metabolism - Burkholderia cepacia ATCC 25416
KEGG pathway bcep00240
Organism: Burkholderia cepacia ATCC 25416 (Prokaryotes > Bacteria > Betaproteobacteria > Burkholderia)
Genes are placed on KEGG's reference pathway by orthology. The organism may not use every step.
Class: Metabolism > Nucleotide metabolism

Pyrimidine degradation, uracil => beta-alanine, thymine => 3-aminoisobutanoate (module M00046, complete in this genome)
1) Uracil <=> 5,6-Dihydrouracil. 5,6-Dihydrouracil + NAD+ <=> Uracil + NADH + H+ (R00977, EC 1.3.1.1). Catalysed by dihydropyrimidine dehydrogenase (NAD+) subunit PreT: APZ15_33050; dihydropyrimidine dehydrogenase (NAD+) subunit PreA: APZ15_33045.
2) 5,6-Dihydrouracil <=> 3-Ureidopropionate. 5,6-Dihydrouracil + H2O <=> 3-Ureidopropionate (R02269, EC 3.5.2.2). Catalysed by dihydropyrimidinase: APZ15_33035.
3) 3-Ureidopropionate => beta-Alanine. 3-Ureidopropionate + H2O <=> beta-Alanine + CO2 + Ammonia (R00905, EC 3.5.1.6). Catalysed by beta-ureidopropionase / N-carbamoyl-L-amino-acid hydrolase: APZ15_09950, APZ15_18620, APZ15_33055, APZ15_33790.
4) New starting compound: Thymine <=> (R)-5,6-Dihydrothymine. (R)-5,6-Dihydrothymine + NAD+ <=> Thymine + NADH + H+ (R11026, EC 1.3.1.1). Catalysed by dihydropyrimidine dehydrogenase (NAD+) subunit PreT: APZ15_33050; dihydropyrimidine dehydrogenase (NAD+) subunit PreA: APZ15_33045.
5) (R)-5,6-Dihydrothymine <=> (R)-3-Ureidoisobutyrate. (R)-5,6-Dihydrothymine + H2O <=> (R)-3-Ureidoisobutyrate (R03055, EC 3.5.2.2). Catalysed by dihydropyrimidinase: APZ15_33035.
6) (R)-3-Ureidoisobutyrate => (R)-3-Amino-2-methylpropanoate. (R)-3-Ureidoisobutyrate + H2O <=> (R)-3-Amino-2-methylpropanoate + CO2 + Ammonia (R04666, EC 3.5.1.6). Catalysed by beta-ureidopropionase / N-carbamoyl-L-amino-acid hydrolase: APZ15_09950, APZ15_18620, APZ15_33055, APZ15_33790.

Pyrimidine deoxyribonucleotide biosynthesis, UDP => dTTP (module M00938, complete in this genome)
1) UDP => dUDP. dUDP + Thioredoxin disulfide + H2O <=> Thioredoxin + UDP (R02018, EC 1.17.4.1). Catalysed by ribonucleoside-diphosphate reductase alpha chain: APZ15_06540; ribonucleoside-diphosphate reductase beta chain: APZ15_06545.
2) dUDP <=> dUTP. ATP + dUDP <=> ADP + dUTP (R02331, EC 2.7.4.6). Catalysed by nucleoside-diphosphate kinase: APZ15_14030.
3) dUTP => dUMP. dUTP + H2O <=> dUMP + Diphosphate (R02100, EC 3.6.1.23). Catalysed by dUTP diphosphatase: APZ15_00490.
4) dUMP => dTMP. dUMP + 5,10-Methylenetetrahydrofolate <=> Dihydrofolate + dTMP (R02101, EC 2.1.1.45). Catalysed by thymidylate synthase: thyA (APZ15_09130).
5) dTMP => dTDP. ATP + dTMP <=> ADP + dTDP (R02094, EC 2.7.4.9). Catalysed by dTMP kinase: tmk (APZ15_14415).
6) dTDP <=> dTTP. ATP + dTDP <=> ADP + dTTP (R02093, EC 2.7.4.6). Catalysed by nucleoside-diphosphate kinase: APZ15_14030.

Pyrimidine ribonucleotide biosynthesis, UMP => UDP/UTP,CDP/CTP (module M00052, complete in this genome)
1) UMP <=> UDP. ATP + UMP <=> ADP + UDP (R00158, EC 2.7.4.22). Catalysed by uridylate kinase: APZ15_15055.
2) UDP <=> UTP. ATP + UDP <=> ADP + UTP (R00156, EC 2.7.4.6). Catalysed by nucleoside-diphosphate kinase: APZ15_14030.
3) UTP => CTP. ATP + UTP + Ammonia <=> ADP + Orthophosphate + CTP (R00571, EC 6.3.4.2). Catalysed by CTP synthase: pyrG (APZ15_15790). Alternatively: ATP + UTP + L-Glutamine + H2O <=> ADP + Orthophosphate + CTP + L-Glutamate (R00573, EC 6.3.4.2). Catalysed by CTP synthase: pyrG.
4) CTP <=> CDP. ATP + CDP <=> ADP + CTP (R00570, EC 2.7.4.6). Catalysed by nucleoside-diphosphate kinase: APZ15_14030.

Deoxyribonucleotide biosynthesis, ADP/GDP/CDP/UDP => dATP/dGTP/dCTP/dUTP (module M00053, complete in this genome)
1) ADP => dADP. dADP + Thioredoxin disulfide + H2O <=> Thioredoxin + ADP (R02017, EC 1.17.4.1). Catalysed by ribonucleoside-diphosphate reductase alpha chain: APZ15_06540; ribonucleoside-diphosphate reductase beta chain: APZ15_06545.
2) dADP => dATP. ATP + dADP <=> ADP + dATP (R01137, EC 2.7.4.6). Catalysed by nucleoside-diphosphate kinase: APZ15_14030.
3) New starting compound: GDP => dGDP. dGDP + Thioredoxin disulfide + H2O <=> GDP + Thioredoxin (R02019, EC 1.17.4.1). Catalysed by ribonucleoside-diphosphate reductase alpha chain: APZ15_06540; ribonucleoside-diphosphate reductase beta chain: APZ15_06545.
4) dGDP => dGTP. ATP + dGDP <=> ADP + dGTP (R01857, EC 2.7.4.6). Catalysed by nucleoside-diphosphate kinase: APZ15_14030.
5) New starting compound: CDP => dCDP. dCDP + Thioredoxin disulfide + H2O <=> Thioredoxin + CDP (R02024, EC 1.17.4.1). Catalysed by ribonucleoside-diphosphate reductase alpha chain: APZ15_06540; ribonucleoside-diphosphate reductase beta chain: APZ15_06545.
6) dCDP <=> dCTP. ATP + dCDP <=> ADP + dCTP (R02326, EC 2.7.4.6). Catalysed by nucleoside-diphosphate kinase: APZ15_14030.
7) New starting compound: UDP => dUDP. Reaction R02018 (APZ15_06540, APZ15_06545), as in step 1 of module M00938.
8) dUDP <=> dUTP. Reaction R02331 (APZ15_14030), as in step 2 of module M00938.

De novo pyrimidine biosynthesis, glutamine (+ PRPP) => UMP (module M00051, partly present)
1) L-Glutamine => Carbamoyl phosphate. 2 ATP + L-Glutamine + HCO3- + H2O <=> 2 ADP + Orthophosphate + L-Glutamate + Carbamoyl phosphate (R00575, EC 6.3.5.5). Catalysed by carbamoyl-phosphate synthase large subunit: carB (APZ15_10165); carbamoyl-phosphate synthase small subunit: APZ15_10155.
2) Carbamoyl phosphate => N-Carbamoyl-L-aspartate. Carbamoyl phosphate + L-Aspartate <=> Orthophosphate + N-Carbamoyl-L-aspartate (R01397, EC 2.1.3.2). Catalysed by aspartate carbamoyltransferase catalytic subunit: pyrB (APZ15_08040), APZ15_28850.
3) N-Carbamoyl-L-aspartate <=> (S)-Dihydroorotate. (S)-Dihydroorotate + H2O <=> N-Carbamoyl-L-aspartate (R01993, EC 3.5.2.3). Catalysed by dihydroorotase: APZ15_06950, APZ15_08045, APZ15_23175.
4) (S)-Dihydroorotate <=> Orotate. (S)-Dihydroorotate + Quinone <=> Orotate + Hydroquinone (R01868, EC 1.3.5.2). Catalysed by dihydroorotate dehydrogenase: APZ15_11630.
5) Orotate + 5-Phospho-alpha-D-ribose 1-diphosphate <=> Orotidine 5'-phosphate. Orotidine 5'-phosphate + Diphosphate <=> Orotate + 5-Phospho-alpha-D-ribose 1-diphosphate (R01870, EC 2.4.2.10). Catalysed by orotate phosphoribosyltransferase: APZ15_05140.
6) Orotidine 5'-phosphate => UMP. Orotidine 5'-phosphate <=> UMP + CO2 (R00965, EC 4.1.1.23). Catalysed by orotidine-5'-phosphate decarboxylase: pyrF (APZ15_06685).

Further reactions
Uracil => (Z)-3-Ureidoacrylate peracid. Uracil + Reduced FMN + Oxygen <=> (Z)-3-Ureidoacrylate peracid + FMN (R09936, EC 1.14.99.46). Catalysed by flavin reductase: APZ15_22050, APZ15_37955.
3-Oxopropanoate => 3-Hydroxypropanoate. 3-Hydroxypropanoate + NADP+ <=> 3-Oxopropanoate + NADPH + H+ (R09289, EC 1.1.1.-). Catalysed by 3-hydroxy acid dehydrogenase / malonic semialdehyde reductase: APZ15_07645.
Uracil => UMP. UMP + Diphosphate <=> Uracil + 5-Phospho-alpha-D-ribose 1-diphosphate (R00966, EC 2.4.2.9). Catalysed by uracil phosphoribosyltransferase: APZ15_16810; pyrimidine operon attenuation protein / uracil phosphoribosyltransferase: APZ15_08035.
UMP => Uridine. UMP + H2O <=> Uridine + Orthophosphate (R00963, EC 3.1.3.5). Catalysed by 5'-nucleotidase: APZ15_27100; 5'/3'-nucleotidase: APZ15_14070, APZ15_26100.
Uridine <=> Uracil. Uridine + Orthophosphate <=> Uracil + alpha-D-Ribose 1-phosphate (R01876, EC 2.4.2.2). Catalysed by purine/pyrimidine-nucleoside phosphorylase: APZ15_30395.
dUMP => dUDP. ATP + dUMP <=> ADP + dUDP (R02098, EC 2.7.4.9). Catalysed by dTMP kinase: tmk.
dUMP => Deoxyuridine. dUMP + H2O <=> Deoxyuridine + Orthophosphate (R02102, EC 3.1.3.5). Catalysed by 5'-nucleotidase: APZ15_27100; 5'/3'-nucleotidase: APZ15_14070, APZ15_26100.
Deoxyuridine <=> Uracil. Deoxyuridine + Orthophosphate <=> Uracil + 2-Deoxy-D-ribose 1-phosphate (R02484, EC 2.4.2.4). Catalysed by thymidine phosphorylase: APZ15_33025.
dTMP => Thymidine. dTMP + H2O <=> Thymidine + Orthophosphate (R01569, EC 3.1.3.5). Catalysed by 5'-nucleotidase: APZ15_27100; 5'/3'-nucleotidase: APZ15_14070, APZ15_26100.
Thymidine <=> Thymine + 2-Deoxy-D-ribose 1-phosphate. Thymidine + Orthophosphate <=> Thymine + 2-Deoxy-D-ribose 1-phosphate (R01570, EC 2.4.2.2, 2.4.2.4). Catalysed by thymidine phosphorylase: APZ15_33025; purine/pyrimidine-nucleoside phosphorylase: APZ15_30395.
dTTP => dTMP. dTTP + H2O <=> dTMP + Diphosphate (R11323, EC 3.6.1.-). Catalysed by nucleoside triphosphate pyrophosphatase: APZ15_16845.
UTP => UMP. UTP + H2O <=> UMP + Diphosphate (R00662, EC 3.6.1.-). Catalysed by nucleoside triphosphate pyrophosphatase: APZ15_16845.
CTP => CMP. CTP + H2O <=> CMP + Diphosphate (R00515, EC 3.6.1.-). Catalysed by nucleoside triphosphate pyrophosphatase: APZ15_16845.
Cytosine => Uracil. Cytosine + H2O <=> Uracil + Ammonia (R00974, EC 3.5.4.1). Catalysed by cytosine/creatinine deaminase: APZ15_28430.
Cytosine <=> Cytidine. Cytidine + Orthophosphate <=> Cytosine + alpha-D-Ribose 1-phosphate (R02296, EC 2.4.2.2). Catalysed by purine/pyrimidine-nucleoside phosphorylase: APZ15_30395.
CMP => Cytidine. CMP + H2O <=> Cytidine + Orthophosphate (R00511, EC 3.1.3.5). Catalysed by 5'-nucleotidase: APZ15_27100; 5'/3'-nucleotidase: APZ15_14070, APZ15_26100.
CMP <=> CDP. ATP + CMP <=> ADP + CDP (R00512, EC 2.7.4.25). Catalysed by CMP/dCMP kinase: APZ15_08930.
dCMP => Deoxycytidine. dCMP + H2O <=> Deoxycytidine + Orthophosphate (R01664, EC 3.1.3.5). Catalysed by 5'-nucleotidase: APZ15_27100; 5'/3'-nucleotidase: APZ15_14070, APZ15_26100.
dCMP <=> dCDP. ATP + dCMP <=> ADP + dCDP (R01665, EC 2.7.4.25). Catalysed by CMP/dCMP kinase: APZ15_08930.
2'-Deoxy-5-hydroxymethylcytidine-5'-diphosphate => 2'-Deoxy-5-hydroxymethylcytidine-5'-triphosphate. 2'-Deoxy-5-hydroxymethylcytidine-5'-diphosphate + ATP <=> 2'-Deoxy-5-hydroxymethylcytidine-5'-triphosphate + ADP (R00139, EC 2.7.4.6). Catalysed by nucleoside-diphosphate kinase: APZ15_14030.
Deoxycytidine => Deoxyuridine. Deoxycytidine + H2O <=> Deoxyuridine + Ammonia (R02485, EC 3.5.4.5). Catalysed by cytidine deaminase: APZ15_33020.
dCTP => dUTP. dCTP + H2O <=> dUTP + Ammonia (R02325, EC 3.5.4.13). Catalysed by dCTP deaminase: dcd (APZ15_17460).
Cytidine => Uridine. Cytidine + H2O <=> Uridine + Ammonia (R01878, EC 3.5.4.5). Catalysed by cytidine deaminase: APZ15_33020.
5-Methylcytosine => Thymine. 5-Methylcytosine + H2O <=> Thymine + Ammonia (R01411, EC 3.5.4.1). Catalysed by cytosine/creatinine deaminase: APZ15_28430.
2',3'-Cyclic UMP => 3'-UMP. 2',3'-Cyclic UMP + H2O <=> 3'-UMP (R03538, EC 3.1.4.16). Catalysed by 2',3'-cyclic-nucleotide 2'-phosphodiesterase / 3'-nucleotidase: APZ15_02385.
3'-UMP => Uridine. 3'-UMP + H2O <=> Uridine + Orthophosphate (R01877, EC 3.1.3.6). Catalysed by 2',3'-cyclic-nucleotide 2'-phosphodiesterase / 3'-nucleotidase: APZ15_02385; 5'/3'-nucleotidase: APZ15_14070, APZ15_26100.
2',3'-Cyclic CMP => 3'-CMP. 2',3'-Cyclic CMP + H2O <=> 3'-CMP (R03929, EC 3.1.4.16). Catalysed by 2',3'-cyclic-nucleotide 2'-phosphodiesterase / 3'-nucleotidase: APZ15_02385.
3'-CMP => Cytidine. 3'-CMP + H2O <=> Cytidine + Orthophosphate (R02370, EC 3.1.3.6). Catalysed by 2',3'-cyclic-nucleotide 2'-phosphodiesterase / 3'-nucleotidase: APZ15_02385; 5'/3'-nucleotidase: APZ15_14070, APZ15_26100.

Modules complete in this genome
Pyrimidine degradation, uracil => beta-alanine, thymine => 3-aminoisobutanoate (M00046)
Pyrimidine ribonucleotide biosynthesis, UMP => UDP/UTP,CDP/CTP (M00052)
Deoxyribonucleotide biosynthesis, ADP/GDP/CDP/UDP => dATP/dGTP/dCTP/dUTP (M00053)
Pyrimidine deoxyribonucleotide biosynthesis, UDP => dTTP (M00938)
